Path2Models BMID000000141505: Peptidoglycan biosynthesis
Organism: Citrobacter koseri (strain ATCC BAA-895 / CDC 4225-83 / SGSC4696)
14 reactions and 23 genes.
The model assigns no subsystems; reactions are grouped by the KEGG pathway of their KEGG reaction, so a group may be only a fragment of its pathway. Arrows are two-way because the pipeline did not curate directions.

1. UDP-N-acetylmuramoyl-L-alanyl-D-glutamyl-meso-2,6-diaminoheptanedioate:D-alanyl-D-alanine ligase(ADP-forming), EC 6.3.2.10, 6.3.2.15
   H(+) + UDP-N-acetylmuramoyl-L-alanyl-D-glutamyl-6-carboxy-L-lysyl-D-alanyl-D-alanine + ADP + phosphate <-> UDP-N-acetylmuramoyl-L-alanyl-D-gamma-glutamyl-meso-2,6-diaminoheptanedioate(4-) + ATP + D-alanyl-D-alanine  (intracellular)
   Genes: murF or MetaCyc_GJ8L_3282_MONOMER

2. D-alanine:D-alanine ligase (ADP-forming), EC 6.3.2.4
   H(+) + D-alanyl-D-alanine + ADP + phosphate <-> 2 D-alanine zwitterion + ATP  (intracellular)
   Genes: ddlA or CKO_RS14040 or MetaCyc_GJ8L_2790_MONOMER or MetaCyc_GJ8L_3276_MONOMER

3. UDP-N-acetylmuramoyl-L-alanyl-D-glutamyl-L-lysine:alanyl-D-alanine ligase (ADP-forming), EC 6.3.2.10
   H(+) + ADP + UDP-N-acetyl-alpha-D-muramoyl-L-alanyl-gamma-D-glutamyl-L-lysyl-D-alanyl-D-alanine + phosphate <-> ATP + D-alanyl-D-alanine + UDP-N-acetylmuramoyl-L-alanyl-D-gamma-glutamyl-L-lysine(3-)  (intracellular)
   Genes: murF

4. UDP-N-acetylmuramoyl-L-alanyl-D-glutamate:(L)-meso-2,6-diaminoheptanedioate gamma-ligase (ADP-forming), EC 6.3.2.13
   H(+) + UDP-N-acetylmuramoyl-L-alanyl-D-gamma-glutamyl-meso-2,6-diaminoheptanedioate(4-) + ADP + phosphate <-> ATP + meso-2,6-diaminopimelic acid dizwitterion + UDP-N-acetylmuramoyl-L-alanyl-D-glutamate(4-)  (intracellular)
   Genes: murE or MetaCyc_GJ8L_3283_MONOMER

5. UDP-N-acetylmuramoyl-L-alanine:D-glutamate ligase(ADP-forming), EC 6.3.2.9
   H(+) + ADP + phosphate + UDP-N-acetylmuramoyl-L-alanyl-D-glutamate(4-) <-> UDP-N-acetylmuramoyl-L-alaninate(3-) + ATP + D-glutamate  (intracellular)
   Genes: murD or MetaCyc_GJ8L_3280_MONOMER

6. UDP-N-acetylmuramate:L-alanine ligase (ADP-forming), EC 6.3.2.8
   H(+) + UDP-N-acetylmuramoyl-L-alaninate(3-) + ADP + phosphate <-> ATP + L-alanine zwitterion + UDP-N-acetyl-alpha-D-muramate  (intracellular)
   Genes: murC or MetaCyc_GJ8L_3277_MONOMER

7. UDP-N-acetylmuramate:NADP+ oxidoreductase, EC 1.1.1.158
   H(+) + NADH(2-) + UDP-N-acetyl-3-O-(1-carboxylatovinyl)-alpha-D-glucosamine <-> UDP-N-acetyl-alpha-D-muramate + NAD(+)  (intracellular)
   Genes: murB

8. UDP-N-acetylmuramate:NADP+ oxidoreductase, EC 1.1.1.158
   H(+) + UDP-N-acetyl-3-O-(1-carboxylatovinyl)-alpha-D-glucosamine + NADPH <-> NADP(+) + UDP-N-acetyl-alpha-D-muramate  (intracellular)
   Genes: murB or MetaCyc_GJ8L_3011_MONOMER

9. undecaprenyl-diphosphate phosphohydrolase, EC 3.6.1.27
   H2O + Undecaprenyl diphosphate <-> H(+) + ditrans,octacis-undecaprenyl phosphate + phosphate  (intracellular)
   Genes: bacA or MetaCyc_GJ8L_2264_MONOMER or MetaCyc_GJ8L_4433_MONOMER

10. UDPMurAc(oyl-L-Ala-D-gamma-Glu-L-Lys-D-Ala-D-Ala):undecaprenyl-phosphate phospho-N-acetylmuramoyl-pentapeptide-transferase, EC 2.7.8.13
   undecaprenyldiphosphonato-N-acetylmuramoyl-L-alanyl-D-gamma-glutamyl-L-lysyl-D-alanyl-D-alanine + UMP(2-) <-> UDP-N-acetyl-alpha-D-muramoyl-L-alanyl-gamma-D-glutamyl-L-lysyl-D-alanyl-D-alanine + ditrans,octacis-undecaprenyl phosphate  (intracellular)
   Genes: mraY

11. UDP-N-acetylmuramoyl-L-alanyl-gamma-D-glutamyl-meso-2,6-diaminopimeloyl-D-alanyl-D-alanine:undecaprenyl-phosphate phospho-N-acetylmuramoyl-pentapeptide-transferase, EC 2.7.8.13
   UDP-N-acetylmuramoyl-L-alanyl-D-glutamyl-6-carboxy-L-lysyl-D-alanyl-D-alanine + ditrans,octacis-undecaprenyl phosphate <-> N-acetylmuramoyl-L-alanyl-D-glutamyl-meso-2,6-diaminopimelyl-D-alanyl-D-alanine-diphosphoundecaprenol + UMP(2-)  (intracellular)
   Genes: mraY or MetaCyc_GJ8L_3281_MONOMER

12. UDP-N-acetyl-D-glucosamine:undecaprenyl-diphospho-N-acetylmuramoyl-L-alanyl-gamma-D-glutamyl-meso-2,6-diaminopimeloyl-D-alanyl-D-alanine 4-beta-N-acetylglucosaminlytransferase, EC 2.4.1.227
   H(+) + N-acetylmuramoyl-L-alanyl-D-glutamyl-meso-2,6-diaminopimelyl-D-alanyl-D-alanine-diphosphoundecaprenyl-N-acetylglucosamine + UDP <-> N-acetylmuramoyl-L-alanyl-D-glutamyl-meso-2,6-diaminopimelyl-D-alanyl-D-alanine-diphosphoundecaprenol + UDP-N-acetyl-alpha-D-glucosamine(2-)  (intracellular)
   Genes: murG or MetaCyc_GJ8L_3278_MONOMER

13. Phosphoenolpyruvate:UDP-N-acetyl-D-glucosamine 1-carboxyvinyl-transferase, EC 2.5.1.7
   UDP-N-acetyl-alpha-D-glucosamine(2-) + phosphoenolpyruvate <-> UDP-N-acetyl-3-O-(1-carboxylatovinyl)-alpha-D-glucosamine + phosphate  (intracellular)
   Genes: murA or MetaCyc_GJ8L_4578_MONOMER

14. UDP-N-acetyl-D-glucosamine:N-acetyl-alpha-D-muramyl(oyl-L-Ala-gamma-D-Glu-L-Lys-D-Ala-D-Ala)-diphosphoundecaprenol 4-beta-N-acetylglucosaminlytransferase, EC 2.4.1.227
   H(+) + undecaprenyldiphosphonato-N-acetyl-(N-acetylglucosaminyl)muramoyl-L-alanyl-gamma-D-glutamyl-L-lysyl-D-alanyl-D-alanine + UDP <-> undecaprenyldiphosphonato-N-acetylmuramoyl-L-alanyl-D-gamma-glutamyl-L-lysyl-D-alanyl-D-alanine + UDP-N-acetyl-alpha-D-glucosamine(2-)  (intracellular)
   Genes: murG or MetaCyc_GJ8L_3278_MONOMER

Genes: murF, MetaCyc_GJ8L_3282_MONOMER, murE, MetaCyc_GJ8L_3283_MONOMER, murC, MetaCyc_GJ8L_3277_MONOMER, murD, MetaCyc_GJ8L_3280_MONOMER, ddlA, CKO_RS14040, MetaCyc_GJ8L_2790_MONOMER, MetaCyc_GJ8L_3276_MONOMER, murA, MetaCyc_GJ8L_4578_MONOMER, murB, MetaCyc_GJ8L_3011_MONOMER, bacA, MetaCyc_GJ8L_2264_MONOMER, MetaCyc_GJ8L_4433_MONOMER, murG, MetaCyc_GJ8L_3278_MONOMER, mraY, MetaCyc_GJ8L_3281_MONOMER